AGORA2 Escherichia coli KTE162: Tetrahydrobiopterin metabolism
Organism: Escherichia coli KTE162
3 reactions and 2 genes.

reaction | equation | compartment | EC | gene rule | PMID
6, 7-Dihydropteridine Reductase | 6,7-dihydrobiopterin + proton + Nicotinamide adenine dinucleotide - reduced -> Nicotinamide adenine dinucleotide + 5,6,7,8-tetrahydrobiopterin | cytosol | 1.5.1.34 | A31I_RS19330 | -
GTP Cyclohydrolase I | GTP + Water -> 7,8-dihydroneopterin 3-triphosphate(4-) + Formate + proton | cytosol | 3.5.4.16 | 1182734.3.2570_1.peg | -
NADPH:6, 7-Dihydropteridine Oxidoreductase Ec:1.5.1.34 | 6,7-dihydrobiopterin + proton + Nicotinamide adenine dinucleotide phosphate - reduced -> Nicotinamide adenine dinucleotide phosphate + 5,6,7,8-tetrahydrobiopterin | cytosol | - | A31I_RS19330 | -

Genes: A31I_RS19330, 1182734.3.2570_1.peg